Path2Models BMID000000141594: Alanine, aspartate and glutamate metabolism
Organism: Pelagibacterium halotolerans (strain JCM 15775 / CGMCC 1.7692 / B2)
29 reactions and 55 genes.
The model assigns no subsystems; reactions are grouped by the KEGG pathway of their KEGG reaction, so a group may be only a fragment of its pathway. Arrows are two-way because the pipeline did not curate directions.

1. 5-phosphoribosylamine:diphosphate phospho-alpha-D-ribosyltransferase (glutamate-amidating), EC 2.4.2.14
   H2O + L-glutamine zwitterion + 5-phosphoribosyl diphosphate <-> diphosphate(3-) + 5-phosphonato-D-ribosylaminium(1-) + L-glutamate  (intracellular)
   Genes: KKY_1002 or MetaCyc_GJXT_999_MONOMER

2. hydrogen-carbonate:L-glutamine amido-ligase (ADP-forming, carbamate-phosphorylating), EC 6.3.5.5
   H2O + 2 ATP + L-glutamine zwitterion + bicarbonate <-> 2 H(+) + carbamoyl phosphate(2-) + 2 ADP + L-glutamate + phosphate  (intracellular)
   Genes: KKY_2106 or KKY_2117 or MetaCyc_GJXT_2101_MONOMER or MetaCyc_GJXT_2112_MONOMER

3. carbamoyl-phosphate:L-aspartate carbamoyltransferase, EC 2.1.3.2
   H(+) + N-carbamoyl-L-aspartate(2-) + phosphate <-> carbamoyl phosphate(2-) + L-aspartate(1-)  (intracellular)
   Genes: KKY_1602 or MetaCyc_GJXT_1597_MONOMER

4. IMP:L-aspartate ligase (GDP-forming), EC 6.3.4.4
   H(+) + IMP(2-) + L-aspartate(1-) + GTP <-> 2 H(+) + GDP(2-) + N(6)-(1,2-dicarboxylatoethyl)-AMP(4-) + phosphate  (intracellular)
   Genes: KKY_2430 or MetaCyc_GJXT_2425_MONOMER

5. N6-(1,2-dicarboxyethyl)AMP AMP-lyase (fumarate-forming), EC 4.3.2.2
   AMP + fumarate(2-) <-> N(6)-(1,2-dicarboxylatoethyl)-AMP(4-)  (intracellular)
   Genes: KKY_1811 or MetaCyc_GJXT_1806_MONOMER

6. aspartate racemase, EC 5.1.1.13
   D-aspartate(1-) <-> L-aspartate(1-)  (intracellular)
   Genes: KKY_3174 or MetaCyc_GJXT_3167_MONOMER

7. L-Aspartic acid:oxygen oxidoreductase (deaminating), EC 1.4.3.15, 1.4.3.16, 1.4.3.2
   H2O + dioxygen + L-aspartate(1-) <-> NH4(+) + hydrogen peroxide + oxaloacetate  (intracellular)
   Genes: KKY_2728

8. L-Alanine:NAD+ oxidoreductase (deaminating), EC 1.4.1.1
   H2O + L-alanine zwitterion + NAD(+) <-> H(+) + NADH(2-) + NH4(+) + pyruvate  (intracellular)
   Genes: KKY_2042 or MetaCyc_GJXT_2037_MONOMER

9. Succinate-semialdehyde:NAD+ oxidoreductase, EC 1.2.1.16, 1.2.1.24
   2 H(+) + NADH(2-) + succinate(2-) <-> 4-oxobutanoate + H2O + NAD(+)  (intracellular)
   Genes: KKY_2636 or KKY_2742 or KKY_3643

10. L-glutamate:NAD+ oxidoreductase (transaminating), EC 1.4.1.14
   H(+) + NADH(2-) + 2-oxoglutarate + L-glutamine zwitterion <-> NAD(+) + 2 L-glutamate  (intracellular)
   Genes: KKY_2711 or KKY_2713 or KKY_2128 or KKY_3250

11. L-Aspartate:2-oxoglutarate aminotransferase, EC 2.6.1.1
   oxaloacetate + L-glutamate <-> 2-oxoglutarate + L-aspartate(1-)  (intracellular)
   Genes: KKY_2128 or MetaCyc_GJXT_428_MONOMER or MetaCyc_GJXT_1157_MONOMER or MetaCyc_GJXT_1544_MONOMER or MetaCyc_GJXT_2123_MONOMER or MetaCyc_GJXT_2294_MONOMER or MetaCyc_GJXT_2863_MONOMER or MetaCyc_GJXT_3791_MONOMER

12. L-Glutamate:NADP+ oxidoreductase (transaminating), EC 1.4.1.13
   H(+) + 2-oxoglutarate + L-glutamine zwitterion + NADPH <-> NADP(+) + 2 L-glutamate  (intracellular)
   Genes: KKY_2711 or KKY_2713 or KKY_2128 or KKY_3250 or MetaCyc_GJXT_2706_MONOMER or MetaCyc_GJXT_2707_MONOMER or MetaCyc_GJXT_2708_MONOMER

13. L-glutamate:NAD+ oxidoreductase (deaminating), EC 1.4.1.2, 1.4.1.3, 1.4.1.4
   H2O + NAD(+) + L-glutamate <-> H(+) + NADH(2-) + NH4(+) + 2-oxoglutarate  (intracellular)
   Genes: KKY_3250 or KKY_2128 or KKY_2711 or KKY_2713 or MetaCyc_GJXT_3243_MONOMER

14. L-Glutamate:NADP+ oxidoreductase (deaminating), EC 1.4.1.13, 1.4.1.2, 1.4.1.3, 1.4.1.4
   H2O + NADP(+) + L-glutamate <-> H(+) + NH4(+) + 2-oxoglutarate + NADPH  (intracellular)
   Genes: KKY_2128 or KKY_2711 or KKY_2713 or KKY_3250 or MetaCyc_GJXT_2706_MONOMER or MetaCyc_GJXT_2707_MONOMER or MetaCyc_GJXT_2708_MONOMER

15. L-Alanine:2-oxoglutarate aminotransferase, EC 2.6.1.2
   pyruvate + L-glutamate <-> 2-oxoglutarate + L-alanine zwitterion  (intracellular)
   Genes: KKY_2042 or KKY_2128

16. 4-aminobutanoate:2-oxoglutarate aminotransferase, EC 2.6.1.19
   4-oxobutanoate + L-glutamate <-> 4-aminobutanoate + 2-oxoglutarate  (intracellular)
   Genes: MetaCyc_GJXT_240_MONOMER

17. L-Alanine:glyoxylate aminotransferase, EC 2.6.1.44
   pyruvate + glycine <-> L-alanine zwitterion + glyoxylate  (intracellular)
   Genes: KKY_2042

18. L-alanine:oxaloacetate aminotransferase, EC 2.6.1.12
   pyruvate + L-aspartate(1-) <-> L-alanine zwitterion + oxaloacetate  (intracellular)
   Genes: KKY_2042

19. L-Glutamate:ammonia ligase (ADP-forming), EC 6.3.1.2
   H(+) + L-glutamine zwitterion + ADP + phosphate <-> NH4(+) + ATP + L-glutamate  (intracellular)
   Genes: KKY_1515 or MetaCyc_GJXT_1510_MONOMER

20. (S)-1-pyrroline-5-carboxylate:NAD+ oxidoreductase, EC 1.5.1.-, 1.5.1.12
   2 H2O + (S)-1-pyrroline-5-carboxylate + NAD(+) <-> H(+) + NADH(2-) + L-glutamate  (intracellular)
   Genes: KKY_562 or MetaCyc_GJXT_561_MONOMER

21. (S)-1-pyrroline-5-carboxylate:NADP+ oxidoreductase, EC 1.5.1.12
   2 H2O + (S)-1-pyrroline-5-carboxylate + NADP(+) <-> H(+) + NADPH + L-glutamate  (intracellular)
   Genes: KKY_562

22. L-glutamine:D-fructose-6-phosphate isomerase (deaminating), EC 2.6.1.16
   L-glutamine zwitterion + beta-D-fructofuranose 6-phosphate(2-) <-> 2-ammonio-2-deoxy-D-glucopyranose 6-phosphate(1-) + L-glutamate  (intracellular)
   Genes: KKY_1432 or KKY_3916 or MetaCyc_GJXT_820_MONOMER or MetaCyc_GJXT_1427_MONOMER or MetaCyc_GJXT_2561_MONOMER

23. L-Glutamine amidohydrolase, EC 1.4.1.13, 1.4.7.1, 3.5.1.2, 3.5.1.38, 4.3.3.6, 6.3.5.4, 6.3.5.5
   H2O + L-glutamine zwitterion <-> NH4(+) + L-glutamate  (intracellular)
   Genes: KKY_1515 or MetaCyc_GJXT_2101_MONOMER or MetaCyc_GJXT_2112_MONOMER or MetaCyc_GJXT_2706_MONOMER or MetaCyc_GJXT_2707_MONOMER or MetaCyc_GJXT_2708_MONOMER

24. L-aspartate:L-glutamine amido-ligase (AMP-forming), EC 6.3.5.4
   H2O + ATP + L-glutamine zwitterion + L-aspartate(1-) <-> H(+) + diphosphate(3-) + AMP + L-asparagine zwitterion + L-glutamate  (intracellular)
   Genes: KKY_2711 or KKY_2713

25. L-Citrulline:L-aspartate ligase (AMP-forming), EC 6.3.4.5
   H(+) + diphosphate(3-) + AMP + (N(omega)-L-arginino)succinate(1-) <-> L-citrulline zwitterion + ATP + L-aspartate(1-)  (intracellular)
   Genes: KKY_3264 or MetaCyc_GJXT_3257_MONOMER

26. N-Acetyl-L-aspartate amidohydrolase, EC 3.5.1.15
   H2O + N-acetyl-L-aspartate(2-) <-> acetate + L-aspartate(1-)  (intracellular)
   Genes: MetaCyc_GJXT_2269_MONOMER

27. Carbon-dioxide:ammonia ligase (ADP-forming,carbamate-phosphorylating), EC 6.3.4.16
   3 H(+) + carbamoyl phosphate(2-) + 2 ADP + phosphate <-> CO(2) + NH4(+) + H2O + 2 ATP  (intracellular)
   Genes: MetaCyc_GJXT_2101_MONOMER

28. Succinate-semialdehyde:NADP+ oxidoreductase, EC 1.2.1.16, 1.2.1.79
   2 H(+) + succinate(2-) + NADPH <-> 4-oxobutanoate + H2O + NADP(+)  (intracellular)
   Genes: KKY_2636 or KKY_2742 or KKY_3643 or MetaCyc_GJXT_238_MONOMER or MetaCyc_GJXT_2737_MONOMER or MetaCyc_GJXT_3635_MONOMER

29. 2-(Nomega-L-arginino)succinate arginine-lyase (fumarate-forming), EC 4.3.2.1
   L-argininium(1+) + fumarate(2-) <-> (N(omega)-L-arginino)succinate(1-)  (intracellular)
   Genes: KKY_182 or KKY_2985 or MetaCyc_GJXT_182_MONOMER or MetaCyc_GJXT_2980_MONOMER